Mus musculus (SchroederLabWSU/ecMMU1868-TPS): Reactions with no subsystem (part 1 of 6)
Organism: Mus musculus
2029 reactions and 1849 genes.

1. Acetoacetate transport via proton symport, postc
   Acetoacetate [extracellular] + H+ [extracellular] -> Acetoacetate [postsynaptic cytoplasm] + H+ [postsynaptic cytoplasm]
   Genes: Slc16a1

2. Acetoacetate transport via proton symport, postc
   Acetoacetate [extracellular] + H+ [extracellular] -> Acetoacetate [postsynaptic cytoplasm] + H+ [postsynaptic cytoplasm]
   Genes: Slc16a7

3. ATP maintenance requirement, EC 3.6.1.15, 3.6.1.3, 3.6.1.5, 3.6.1.8, 3.6.3.1, 3.6.3.10, 3.6.3.11, 3.6.3.12, 3.6.3.14, 3.6.3.15, 3.6.3.16, 3.6.3.17, 3.6.3.18, 3.6.3.19, 3.6.3.2, 3.6.3.20, 3.6.3.21, 3.6.3.22, 3.6.3.23, 3.6.3.24, 3.6.3.25, 3.6.3.26, 3.6.3.27, 3.6.3.28, 3.6.3.29, 3.6.3.3, 3.6.3.30, 3.6.3.31, 3.6.3.32, 3.6.3.33, 3.6.3.34, 3.6.3.35, 3.6.3.36, 3.6.3.37, 3.6.3.38, 3.6.3.39, 3.6.3.4, 3.6.3.40, 3.6.3.41, 3.6.3.42, 3.6.3.43, 3.6.3.44, 3.6.3.46, 3.6.3.47, 3.6.3.48, 3.6.3.49, 3.6.3.5, 3.6.3.50, 3.6.3.51, 3.6.3.52, 3.6.3.53, 3.6.3.54, 3.6.3.6, 3.6.3.7, 3.6.3.8, 3.6.3.9, 3.6.4.1, 3.6.4.10, 3.6.4.11, 3.6.4.12, 3.6.4.13, 3.6.4.2, 3.6.4.3, 3.6.4.4, 3.6.4.5, 3.6.4.6, 3.6.4.7, 3.6.4.8, 3.6.4.9
   ATP + H2O -> ADP + H+ + Orthophosphate  (cytoplasm)
   Rhea 13065, 13066; KEGG R00086; MetaNetX MNXR96131

4. (R)-3-Hydroxybutanoate transport via H+ symport, postc
   (R)-3-Hydroxybutyrate [extracellular] + H+ [extracellular] -> (R)-3-Hydroxybutyrate [postsynaptic cytoplasm] + H+ [postsynaptic cytoplasm]

5. Sodium transport, postc
   Sodium [synaptic cleft] -> Sodium [postsynaptic cytoplasm]

6. Sodium transport, syn
   Sodium [extracellular] -> Sodium [synaptic cleft]

7. Sodium transport, syn (reversible)
   Sodium [synaptic cleft] -> Sodium [extracellular]

8. Formation of 2-Linoleoylglycerophosphoethanolamine by Phospholipase A2
   H2O + Phosphatidylethanolamine -> R Total 2 Position + H+ + 2-Linoleoylglycerophosphoethanolamine  (cytoplasm)
   Genes: Pla2g6

9. Formation of 2-Linoleoylglycerophosphoethanolamine by Phospholipase A2
   H2O + Phosphatidylethanolamine -> R Total 2 Position + H+ + 2-Linoleoylglycerophosphoethanolamine  (cytoplasm)
   Genes: Pla2g2a

10. Formation of 2-Linoleoylglycerophosphoethanolamine by Phospholipase A2
   H2O + Phosphatidylethanolamine -> R Total 2 Position + H+ + 2-Linoleoylglycerophosphoethanolamine  (cytoplasm)
   Genes: Pla2g3

11. Formation of 2-Linoleoylglycerophosphoethanolamine by Phospholipase A2
   H2O + Phosphatidylethanolamine -> R Total 2 Position + H+ + 2-Linoleoylglycerophosphoethanolamine  (cytoplasm)
   Genes: Pla2g4a

12. Formation of 2-Linoleoylglycerophosphoethanolamine by Phospholipase A2
   H2O + Phosphatidylethanolamine -> R Total 2 Position + H+ + 2-Linoleoylglycerophosphoethanolamine  (cytoplasm)
   Genes: Pla2g12a

13. Formation of 2-Linoleoylglycerophosphoethanolamine by Phospholipase A2
   H2O + Phosphatidylethanolamine -> R Total 2 Position + H+ + 2-Linoleoylglycerophosphoethanolamine  (cytoplasm)
   Genes: Pla2g5

14. Formation of 2-Linoleoylglycerophosphoethanolamine by Phospholipase A2
   H2O + Phosphatidylethanolamine -> R Total 2 Position + H+ + 2-Linoleoylglycerophosphoethanolamine  (cytoplasm)
   Genes: Pla2g2f

15. Formation of 2-Linoleoylglycerophosphoethanolamine by Phospholipase A2
   H2O + Phosphatidylethanolamine -> R Total 2 Position + H+ + 2-Linoleoylglycerophosphoethanolamine  (cytoplasm)
   Genes: Pla2g4b

16. Formation of 2-Linoleoylglycerophosphoethanolamine by Phospholipase A2
   H2O + Phosphatidylethanolamine -> R Total 2 Position + H+ + 2-Linoleoylglycerophosphoethanolamine  (cytoplasm)
   Genes: Pla2g4e

17. Quinone oxidoreductase, EC 1.6.5.2
   H+ + NADH + Ubiquinone-10 -> NAD+ + Ubiquinol-10  (mitochondrion)
   Rhea 46163, 46161; KEGG R07358 Closed in the default model.

18. usage_prot_A0A023J5X5
   prot_pool -> prot_A0A023J5X5  (cytoplasm)
   Genes: mt-Cytb

19. usage_prot_A0A023J5X7
   prot_pool -> prot_A0A023J5X7  (cytoplasm)
   Genes: mt-Nd4

20. usage_prot_A0A023J5X8
   prot_pool -> prot_A0A023J5X8  (cytoplasm)
   Genes: mt-Nd2

21. usage_prot_A0A023J5Y1
   prot_pool -> prot_A0A023J5Y1  (cytoplasm)
   Genes: mt-Co2

22. usage_prot_A0A023J5Y7
   prot_pool -> prot_A0A023J5Y7  (cytoplasm)
   Genes: mt-Nd3

23. usage_prot_A0A023J5Z3
   prot_pool -> prot_A0A023J5Z3  (cytoplasm)
   Genes: mt-Nd6

24. usage_prot_A0A023J5Z6
   prot_pool -> prot_A0A023J5Z6  (cytoplasm)
   Genes: mt-Nd1

25. usage_prot_A0A023J612
   prot_pool -> prot_A0A023J612  (cytoplasm)
   Genes: mt-Co1

26. usage_prot_A0A023J622
   prot_pool -> prot_A0A023J622  (cytoplasm)
   Genes: mt-Co3

27. usage_prot_A0A068BEQ2
   prot_pool -> prot_A0A068BEQ2  (cytoplasm)
   Genes: Hsd17b8

28. usage_prot_A0A068BGR9
   prot_pool -> prot_A0A068BGR9  (cytoplasm)
   Genes: Ndufa7

29. usage_prot_A0A077S9Z4
   prot_pool -> prot_A0A077S9Z4  (cytoplasm)
   Genes: Lyzl1

30. usage_prot_A0A077S9Z6
   prot_pool -> prot_A0A077S9Z6  (cytoplasm)
   Genes: Lalba

31. usage_prot_A0A087WNL3
   prot_pool -> prot_A0A087WNL3  (cytoplasm)
   Genes: Itpk1

32. usage_prot_A0A087WNN7
   prot_pool -> prot_A0A087WNN7  (cytoplasm)
   Genes: Idh1

33. usage_prot_A0A087WNQ4
   prot_pool -> prot_A0A087WNQ4  (cytoplasm)
   Genes: Hdlbp

34. usage_prot_A0A087WNR0
   prot_pool -> prot_A0A087WNR0  (cytoplasm)
   Genes: Slc11a1

35. usage_prot_A0A087WNR3
   prot_pool -> prot_A0A087WNR3  (cytoplasm)
   Genes: Ggt5

36. usage_prot_A0A087WPE2
   prot_pool -> prot_A0A087WPE2  (cytoplasm)
   Genes: Mthfs

37. usage_prot_A0A087WPV3
   prot_pool -> prot_A0A087WPV3  (cytoplasm)
   Genes: Acy1

38. usage_prot_A0A087WPV7
   prot_pool -> prot_A0A087WPV7  (cytoplasm)
   Genes: Gmppa

39. usage_prot_A0A087WPZ7
   prot_pool -> prot_A0A087WPZ7  (cytoplasm)
   Genes: Ppip5k2

40. usage_prot_A0A087WQ32
   prot_pool -> prot_A0A087WQ32  (cytoplasm)
   Genes: Pign

41. usage_prot_A0A087WQF0
   prot_pool -> prot_A0A087WQF0  (cytoplasm)
   Genes: Plppr2

42. usage_prot_A0A087WQM3
   prot_pool -> prot_A0A087WQM3  (cytoplasm)
   Genes: Rpe

43. usage_prot_A0A087WQR0
   prot_pool -> prot_A0A087WQR0  (cytoplasm)
   Genes: Ndufs1

44. usage_prot_A0A087WQY3
   prot_pool -> prot_A0A087WQY3  (cytoplasm)
   Genes: B3gnt7

45. usage_prot_A0A087WR71
   prot_pool -> prot_A0A087WR71  (cytoplasm)
   Genes: Nmnat2

46. usage_prot_A0A087WRA0
   prot_pool -> prot_A0A087WRA0  (cytoplasm)
   Genes: St8sia4

47. usage_prot_A0A087WRA8
   prot_pool -> prot_A0A087WRA8  (cytoplasm)
   Genes: Cyp11a1

48. usage_prot_A0A087WRG0
   prot_pool -> prot_A0A087WRG0  (cytoplasm)
   Genes: Pfkfb2

49. usage_prot_A0A087WS07
   prot_pool -> prot_A0A087WS07  (cytoplasm)
   Genes: Slc26a6

50. usage_prot_A0A087WS15
   prot_pool -> prot_A0A087WS15  (cytoplasm)
   Genes: Cyp4a30b

51. usage_prot_A0A087WS19
   prot_pool -> prot_A0A087WS19  (cytoplasm)
   Genes: Adhfe1

52. usage_prot_A0A087WS45
   prot_pool -> prot_A0A087WS45  (cytoplasm)
   Genes: Aldh3b3

53. usage_prot_A0A087WSM7
   prot_pool -> prot_A0A087WSM7  (cytoplasm)
   Genes: Nmnat3

54. usage_prot_A0A0A0MQ68
   prot_pool -> prot_A0A0A0MQ68  (cytoplasm)
   Genes: Gcdh

55. usage_prot_A0A0A0MQ73
   prot_pool -> prot_A0A0A0MQ73  (cytoplasm)
   Genes: Kmt2d

56. usage_prot_A0A0A0MQ94
   prot_pool -> prot_A0A0A0MQ94  (cytoplasm)
   Genes: Glrx2

57. usage_prot_A0A0A0MQF6
   prot_pool -> prot_A0A0A0MQF6  (cytoplasm)
   Genes: Gapdh

58. usage_prot_A0A0A0MQG5
   prot_pool -> prot_A0A0A0MQG5  (cytoplasm)
   Genes: Inpp5b

59. usage_prot_A0A0A0MQG7
   prot_pool -> prot_A0A0A0MQG7  (cytoplasm)
   Genes: Urod

60. usage_prot_A0A0A0MQI2
   prot_pool -> prot_A0A0A0MQI2  (cytoplasm)
   Genes: Atp6v0b

61. usage_prot_A0A0A0MQL9
   prot_pool -> prot_A0A0A0MQL9  (cytoplasm)
   Genes: Mpo

62. usage_prot_A0A0A6YVR0
   prot_pool -> prot_A0A0A6YVR0  (cytoplasm)
   Genes: Cox5b

63. usage_prot_A0A0A6YVT0
   prot_pool -> prot_A0A0A6YVT0  (cytoplasm)
   Genes: St6galnac4

64. usage_prot_A0A0A6YVU0
   prot_pool -> prot_A0A0A6YVU0  (cytoplasm)
   Genes: Atp6v1h

65. usage_prot_A0A0A6YVV2
   prot_pool -> prot_A0A0A6YVV2  (cytoplasm)
   Genes: Gpx1

66. usage_prot_A0A0A6YW30
   prot_pool -> prot_A0A0A6YW30  (cytoplasm)
   Genes: Ndufs2

67. usage_prot_A0A0A6YW64
   prot_pool -> prot_A0A0A6YW64  (cytoplasm)
   Genes: St6galnac6

68. usage_prot_A0A0A6YWA0
   prot_pool -> prot_A0A0A6YWA0  (cytoplasm)
   Genes: Ehmt1

69. usage_prot_A0A0A6YWB4
   prot_pool -> prot_A0A0A6YWB4  (cytoplasm)
   Genes: Gucy1a1

70. usage_prot_A0A0A6YWP8
   prot_pool -> prot_A0A0A6YWP8  (cytoplasm)
   Genes: Ptges2

71. usage_prot_A0A0A6YWX7
   prot_pool -> prot_A0A0A6YWX7  (cytoplasm)
   Genes: Mgst2

72. usage_prot_A0A0A6YX61
   prot_pool -> prot_A0A0A6YX61  (cytoplasm)
   Genes: Mia3

73. usage_prot_A0A0A6YX78
   prot_pool -> prot_A0A0A6YX78  (cytoplasm)
   Genes: Ca2

74. usage_prot_A0A0A6YXB9
   prot_pool -> prot_A0A0A6YXB9  (cytoplasm)
   Genes: Fabp9

75. usage_prot_A0A0A6YXE7
   prot_pool -> prot_A0A0A6YXE7  (cytoplasm)
   Genes: B4galt3

76. usage_prot_A0A0A6YXI1
   prot_pool -> prot_A0A0A6YXI1  (cytoplasm)
   Genes: Adcy10

77. usage_prot_A0A0A6YXQ7
   prot_pool -> prot_A0A0A6YXQ7  (cytoplasm)
   Genes: Prdx6

78. usage_prot_A0A0A6YXR0
   prot_pool -> prot_A0A0A6YXR0  (cytoplasm)
   Genes: Cept1

79. usage_prot_A0A0A6YXS4
   prot_pool -> prot_A0A0A6YXS4  (cytoplasm)
   Genes: Impdh2

80. usage_prot_A0A0A6YXS5
   prot_pool -> prot_A0A0A6YXS5  (cytoplasm)
   Genes: Inpp4a

81. usage_prot_A0A0A6YXW8
   prot_pool -> prot_A0A0A6YXW8  (cytoplasm)
   Genes: Ak1

82. usage_prot_A0A0A6YY80
   prot_pool -> prot_A0A0A6YY80  (cytoplasm)
   Genes: Entpd8

83. usage_prot_A0A0A6YY89
   prot_pool -> prot_A0A0A6YY89  (cytoplasm)
   Genes: Mpc2

84. usage_prot_A0A0C3SFZ5
   prot_pool -> prot_A0A0C3SFZ5  (cytoplasm)
   Genes: Crls1

85. usage_prot_A0A0G2JDA6
   prot_pool -> prot_A0A0G2JDA6  (cytoplasm)
   Genes: Cox6c

86. usage_prot_A0A0G2JDD0
   prot_pool -> prot_A0A0G2JDD0  (cytoplasm)
   Genes: Slc2a4

87. usage_prot_A0A0G2JDH8
   prot_pool -> prot_A0A0G2JDH8  (cytoplasm)
   Genes: Slc35a3

88. usage_prot_A0A0G2JDI0
   prot_pool -> prot_A0A0G2JDI0  (cytoplasm)
   Genes: Mvk

89. usage_prot_A0A0G2JDJ4
   prot_pool -> prot_A0A0G2JDJ4  (cytoplasm)
   Genes: Nme6

90. usage_prot_A0A0G2JDJ5
   prot_pool -> prot_A0A0G2JDJ5  (cytoplasm)
   Genes: Fdps

91. usage_prot_A0A0G2JDK2
   prot_pool -> prot_A0A0G2JDK2  (cytoplasm)
   Genes: Gba1

92. usage_prot_A0A0G2JDX2
   prot_pool -> prot_A0A0G2JDX2  (cytoplasm)
   Genes: Adh5

93. usage_prot_A0A0G2JE10
   prot_pool -> prot_A0A0G2JE10  (cytoplasm)
   Genes: Slc7a7

94. usage_prot_A0A0G2JE14
   prot_pool -> prot_A0A0G2JE14  (cytoplasm)
   Genes: Cyp3a59

95. usage_prot_A0A0G2JEL6
   prot_pool -> prot_A0A0G2JEL6  (cytoplasm)
   Genes: Pisd

96. usage_prot_A0A0G2JER1
   prot_pool -> prot_A0A0G2JER1  (cytoplasm)
   Genes: Hadhb

97. usage_prot_A0A0G2JF03
   prot_pool -> prot_A0A0G2JF03  (cytoplasm)
   Genes: Tyms

98. usage_prot_A0A0G2JF23
   prot_pool -> prot_A0A0G2JF23  (cytoplasm)
   Genes: Mdh2

99. usage_prot_A0A0G2JF49
   prot_pool -> prot_A0A0G2JF49  (cytoplasm)
   Genes: Abcb1b

100. usage_prot_A0A0G2JF56
   prot_pool -> prot_A0A0G2JF56  (cytoplasm)
   Genes: St6galnac3

101. usage_prot_A0A0G2JF60
   prot_pool -> prot_A0A0G2JF60  (cytoplasm)
   Genes: Aldh2

102. usage_prot_A0A0G2JFB7
   prot_pool -> prot_A0A0G2JFB7  (cytoplasm)
   Genes: Cd36

103. usage_prot_A0A0G2JFD4
   prot_pool -> prot_A0A0G2JFD4  (cytoplasm)
   Genes: Ampd1

104. usage_prot_A0A0G2JFI5
   prot_pool -> prot_A0A0G2JFI5  (cytoplasm)
   Genes: Chpf2

105. usage_prot_A0A0G2JFK8
   prot_pool -> prot_A0A0G2JFK8  (cytoplasm)
   Genes: Papss1

106. usage_prot_A0A0G2JFL8
   prot_pool -> prot_A0A0G2JFL8  (cytoplasm)
   Genes: Adsl

107. usage_prot_A0A0G2JFX0
   prot_pool -> prot_A0A0G2JFX0  (cytoplasm)
   Genes: Dao

108. usage_prot_A0A0G2JG44
   prot_pool -> prot_A0A0G2JG44  (cytoplasm)
   Genes: Uox

109. usage_prot_A0A0G2JG81
   prot_pool -> prot_A0A0G2JG81  (cytoplasm)
   Genes: Atp6v0a2

110. usage_prot_A0A0G2JGJ1
   prot_pool -> prot_A0A0G2JGJ1  (cytoplasm)
   Genes: Qdpr

111. usage_prot_A0A0G2JGN7
   prot_pool -> prot_A0A0G2JGN7  (cytoplasm)
   Genes: Ak5

112. usage_prot_A0A0G2JGP7
   prot_pool -> prot_A0A0G2JGP7  (cytoplasm)
   Genes: Galnt9

113. usage_prot_A0A0G2JGX5
   prot_pool -> prot_A0A0G2JGX5  (cytoplasm)
   Genes: Elovl6

114. usage_prot_A0A0G2JGY9
   prot_pool -> prot_A0A0G2JGY9  (cytoplasm)
   Genes: Plppr4

115. usage_prot_A0A0G2JGZ8
   prot_pool -> prot_A0A0G2JGZ8  (cytoplasm)
   Genes: Kmt5a

116. usage_prot_A0A0G2JH03
   prot_pool -> prot_A0A0G2JH03  (cytoplasm)
   Genes: Pla2g12a

117. usage_prot_A0A0J9YKD4
   prot_pool -> prot_A0A0J9YKD4  (cytoplasm)
   Genes: Ckm

118. usage_prot_A0A0J9YTW3
   prot_pool -> prot_A0A0J9YTW3  (cytoplasm)
   Genes: Ctbp1

119. usage_prot_A0A0J9YTY6
   prot_pool -> prot_A0A0J9YTY6  (cytoplasm)
   Genes: Slc25a22

120. usage_prot_A0A0J9YU13
   prot_pool -> prot_A0A0J9YU13  (cytoplasm)
   Genes: Inpp5f

121. usage_prot_A0A0J9YU24
   prot_pool -> prot_A0A0J9YU24  (cytoplasm)
   Genes: Agk

122. usage_prot_A0A0J9YUC7
   prot_pool -> prot_A0A0J9YUC7  (cytoplasm)
   Genes: Uxs1

123. usage_prot_A0A0J9YUX2
   prot_pool -> prot_A0A0J9YUX2  (cytoplasm)
   Genes: Dusp11

124. usage_prot_A0A0J9YVH1
   prot_pool -> prot_A0A0J9YVH1  (cytoplasm)
   Genes: Acox3

125. usage_prot_A0A0J9YVH9
   prot_pool -> prot_A0A0J9YVH9  (cytoplasm)
   Genes: Psph

126. usage_prot_A0A0M3HEP9
   prot_pool -> prot_A0A0M3HEP9  (cytoplasm)
   Genes: Txnrd2

127. usage_prot_A0A0N4SUI6
   prot_pool -> prot_A0A0N4SUI6  (cytoplasm)
   Genes: Eno2

128. usage_prot_A0A0N4SUN2
   prot_pool -> prot_A0A0N4SUN2  (cytoplasm)
   Genes: Slco1b2

129. usage_prot_A0A0N4SUP5
   prot_pool -> prot_A0A0N4SUP5  (cytoplasm)
   Genes: Aoc1

130. usage_prot_A0A0N4SUT5
   prot_pool -> prot_A0A0N4SUT5  (cytoplasm)
   Genes: Slc25a26

131. usage_prot_A0A0N4SUZ2
   prot_pool -> prot_A0A0N4SUZ2  (cytoplasm)
   Genes: Mgll

132. usage_prot_A0A0N4SUZ6
   prot_pool -> prot_A0A0N4SUZ6  (cytoplasm)
   Genes: Slco1c1

133. usage_prot_A0A0N4SV39
   prot_pool -> prot_A0A0N4SV39  (cytoplasm)
   Genes: Mtmr14

134. usage_prot_A0A0N4SVB4
   prot_pool -> prot_A0A0N4SVB4  (cytoplasm)
   Genes: Dera

135. usage_prot_A0A0N4SVE1
   prot_pool -> prot_A0A0N4SVE1  (cytoplasm)
   Genes: Atp6v1f

136. usage_prot_A0A0N4SVI4
   prot_pool -> prot_A0A0N4SVI4  (cytoplasm)
   Genes: Pde6h

137. usage_prot_A0A0N4SVQ1
   prot_pool -> prot_A0A0N4SVQ1  (cytoplasm)
   Genes: Coxfa4

138. usage_prot_A0A0N4SVS9
   prot_pool -> prot_A0A0N4SVS9  (cytoplasm)
   Genes: Nt5c3

139. usage_prot_A0A0N4SVV8
   prot_pool -> prot_A0A0N4SVV8  (cytoplasm)
   Genes: Ldhb

140. usage_prot_A0A0N4SW07
   prot_pool -> prot_A0A0N4SW07  (cytoplasm)
   Genes: Atp6v1e1

141. usage_prot_A0A0N4SW65
   prot_pool -> prot_A0A0N4SW65  (cytoplasm)
   Genes: Cmas

142. usage_prot_A0A0N4SWA2
   prot_pool -> prot_A0A0N4SWA2  (cytoplasm)
   Genes: Abcg2

143. usage_prot_A0A0R3P9C8
   prot_pool -> prot_A0A0R3P9C8  (cytoplasm)
   Genes: Ndufa9

144. usage_prot_A0A0R4J023
   prot_pool -> prot_A0A0R4J023  (cytoplasm)
   Genes: Auh

145. usage_prot_A0A0R4J048
   prot_pool -> prot_A0A0R4J048  (cytoplasm)
   Genes: Cyp21a1

146. usage_prot_A0A0R4J074
   prot_pool -> prot_A0A0R4J074  (cytoplasm)
   Genes: Suv39h2

147. usage_prot_A0A0R4J083
   prot_pool -> prot_A0A0R4J083  (cytoplasm)
   Genes: Acadl

148. usage_prot_A0A0R4J085
   prot_pool -> prot_A0A0R4J085  (cytoplasm)
   Genes: Uap1

149. usage_prot_A0A0R4J092
   prot_pool -> prot_A0A0R4J092  (cytoplasm)
   Genes: Manba

150. usage_prot_A0A0R4J0A6
   prot_pool -> prot_A0A0R4J0A6  (cytoplasm)
   Genes: Slc17a6

151. usage_prot_A0A0R4J0C2
   prot_pool -> prot_A0A0R4J0C2  (cytoplasm)
   Genes: Il4i1

152. usage_prot_A0A0R4J0D3
   prot_pool -> prot_A0A0R4J0D3  (cytoplasm)
   Genes: Stt3b

153. usage_prot_A0A0R4J0I6
   prot_pool -> prot_A0A0R4J0I6  (cytoplasm)
   Genes: Acad11

154. usage_prot_A0A0R4J0W4
   prot_pool -> prot_A0A0R4J0W4  (cytoplasm)
   Genes: Ca12

155. usage_prot_A0A0R4J0X2
   prot_pool -> prot_A0A0R4J0X2  (cytoplasm)
   Genes: Alas1

156. usage_prot_A0A0R4J0X7
   prot_pool -> prot_A0A0R4J0X7  (cytoplasm)
   Genes: Gapdhs

157. usage_prot_A0A0R4J101
   prot_pool -> prot_A0A0R4J101  (cytoplasm)
   Genes: Slc4a2

158. usage_prot_A0A0R4J111
   prot_pool -> prot_A0A0R4J111  (cytoplasm)
   Genes: Gpx2

159. usage_prot_A0A0R4J115
   prot_pool -> prot_A0A0R4J115  (cytoplasm)
   Genes: Stra6

160. usage_prot_A0A0R4J131
   prot_pool -> prot_A0A0R4J131  (cytoplasm)
   Genes: Btd

161. usage_prot_A0A0R4J136
   prot_pool -> prot_A0A0R4J136  (cytoplasm)
   Genes: Srd5a1

162. usage_prot_A0A0R4J1H2
   prot_pool -> prot_A0A0R4J1H2  (cytoplasm)
   Genes: Glyctk

163. usage_prot_A0A0R4J1I9
   prot_pool -> prot_A0A0R4J1I9  (cytoplasm)
   Genes: Slc22a12

164. usage_prot_A0A0R4J1J3
   prot_pool -> prot_A0A0R4J1J3  (cytoplasm)
   Genes: St3gal5

165. usage_prot_A0A0R4J1M3
   prot_pool -> prot_A0A0R4J1M3  (cytoplasm)
   Genes: Rdh12

166. usage_prot_A0A0R4J1P7
   prot_pool -> prot_A0A0R4J1P7  (cytoplasm)
   Genes: Elovl2

167. usage_prot_A0A0R4J1Q2
   prot_pool -> prot_A0A0R4J1Q2  (cytoplasm)
   Genes: Folr1

168. usage_prot_A0A0R4J1Q7
   prot_pool -> prot_A0A0R4J1Q7  (cytoplasm)
   Genes: Enpp1

169. usage_prot_A0A0R4J1R7
   prot_pool -> prot_A0A0R4J1R7  (cytoplasm)
   Genes: Pcbd2

170. usage_prot_A0A0R4J1T9
   prot_pool -> prot_A0A0R4J1T9  (cytoplasm)
   Genes: Prodh

171. usage_prot_A0A0R4J263
   prot_pool -> prot_A0A0R4J263  (cytoplasm)
   Genes: Agpat1

172. usage_prot_A0A0R4J275
   prot_pool -> prot_A0A0R4J275  (cytoplasm)
   Genes: Ndufa12

173. usage_prot_A0A0R4J285
   prot_pool -> prot_A0A0R4J285  (cytoplasm)
   Genes: Asmt

174. usage_prot_A0A0U1RNI6
   prot_pool -> prot_A0A0U1RNI6  (cytoplasm)
   Genes: Cdipt

175. usage_prot_A0A0U1RNJ1
   prot_pool -> prot_A0A0U1RNJ1  (cytoplasm)
   Genes: Fasn

176. usage_prot_A0A0U1RNJ6
   prot_pool -> prot_A0A0U1RNJ6  (cytoplasm)
   Genes: Mcee

177. usage_prot_A0A0U1RNK9
   prot_pool -> prot_A0A0U1RNK9  (cytoplasm)
   Genes: Etfb

178. usage_prot_A0A0U1RNU9
   prot_pool -> prot_A0A0U1RNU9  (cytoplasm)
   Genes: Atp6v1b1

179. usage_prot_A0A0U1RP67
   prot_pool -> prot_A0A0U1RP67  (cytoplasm)
   Genes: Plpp4

180. usage_prot_A0A0U1RP68
   prot_pool -> prot_A0A0U1RP68  (cytoplasm)
   Genes: Idh2

181. usage_prot_A0A0U1RPH4
   prot_pool -> prot_A0A0U1RPH4  (cytoplasm)
   Genes: Mat2a

182. usage_prot_A0A0U1RPJ5
   prot_pool -> prot_A0A0U1RPJ5  (cytoplasm)
   Genes: Ndufc2

183. usage_prot_A0A0U1RPK5
   prot_pool -> prot_A0A0U1RPK5  (cytoplasm)
   Genes: Bckdha

184. usage_prot_A0A0U1RPR2
   prot_pool -> prot_A0A0U1RPR2  (cytoplasm)
   Genes: Anpep

185. usage_prot_A0A0U1RPU4
   prot_pool -> prot_A0A0U1RPU4  (cytoplasm)
   Genes: B3gnt8

186. usage_prot_A0A0U1RPU7
   prot_pool -> prot_A0A0U1RPU7  (cytoplasm)
   Genes: Blvrb

187. usage_prot_A0A0U1RPV7
   prot_pool -> prot_A0A0U1RPV7  (cytoplasm)
   Genes: Nol9

188. usage_prot_A0A0U1RPX3
   prot_pool -> prot_A0A0U1RPX3  (cytoplasm)
   Genes: Dguok

189. usage_prot_A0A0U1RQ18
   prot_pool -> prot_A0A0U1RQ18  (cytoplasm)
   Genes: Gpi1

190. usage_prot_A0A0X1KG59
   prot_pool -> prot_A0A0X1KG59  (cytoplasm)
   Genes: Aqp8

191. usage_prot_A0A140LHA9
   prot_pool -> prot_A0A140LHA9  (cytoplasm)
   Genes: Dgat2

192. usage_prot_A0A140LHD2
   prot_pool -> prot_A0A140LHD2  (cytoplasm)
   Genes: Acp7

193. usage_prot_A0A140LHE8
   prot_pool -> prot_A0A140LHE8  (cytoplasm)
   Genes: Uevld

194. usage_prot_A0A140LHF0
   prot_pool -> prot_A0A140LHF0  (cytoplasm)
   Genes: Atp10a

195. usage_prot_A0A140LHG8
   prot_pool -> prot_A0A140LHG8  (cytoplasm)
   Genes: Spcs2

196. usage_prot_A0A140LHL4
   prot_pool -> prot_A0A140LHL4  (cytoplasm)
   Genes: Acadsb

197. usage_prot_A0A140LHN4
   prot_pool -> prot_A0A140LHN4  (cytoplasm)
   Genes: Slc35a2

198. usage_prot_A0A140LHQ4
   prot_pool -> prot_A0A140LHQ4  (cytoplasm)
   Genes: Me3

199. usage_prot_A0A140LI18
   prot_pool -> prot_A0A140LI18  (cytoplasm)
   Genes: Dhcr7

200. usage_prot_A0A140LI83
   prot_pool -> prot_A0A140LI83  (cytoplasm)
   Genes: Acsm5

201. usage_prot_A0A140LIF0
   prot_pool -> prot_A0A140LIF0  (cytoplasm)
   Genes: Coq7

202. usage_prot_A0A140LIU4
   prot_pool -> prot_A0A140LIU4  (cytoplasm)
   Genes: Cox7a1

203. usage_prot_A0A140T8I9
   prot_pool -> prot_A0A140T8I9  (cytoplasm)
   Genes: Pi4ka

204. usage_prot_A0A1B0GQW4
   prot_pool -> prot_A0A1B0GQW4  (cytoplasm)
   Genes: Plpp5

205. usage_prot_A0A1B0GQW7
   prot_pool -> prot_A0A1B0GQW7  (cytoplasm)
   Genes: Folr2

206. usage_prot_A0A1B0GQX5
   prot_pool -> prot_A0A1B0GQX5  (cytoplasm)
   Genes: Ldha

207. usage_prot_A0A1B0GR11
   prot_pool -> prot_A0A1B0GR11  (cytoplasm)
   Genes: Taldo1

208. usage_prot_A0A1B0GR40
   prot_pool -> prot_A0A1B0GR40  (cytoplasm)
   Genes: B4galnt4

209. usage_prot_A0A1B0GR49
   prot_pool -> prot_A0A1B0GR49  (cytoplasm)
   Genes: Sult2b1

210. usage_prot_A0A1B0GR58
   prot_pool -> prot_A0A1B0GR58  (cytoplasm)
   Genes: Lhpp

211. usage_prot_A0A1B0GR60
   prot_pool -> prot_A0A1B0GR60  (cytoplasm)
   Genes: Ftl1

212. usage_prot_A0A1B0GR64
   prot_pool -> prot_A0A1B0GR64  (cytoplasm)
   Genes: Inppl1

213. usage_prot_A0A1B0GR90
   prot_pool -> prot_A0A1B0GR90  (cytoplasm)
   Genes: Gys1

214. usage_prot_A0A1B0GR97
   prot_pool -> prot_A0A1B0GR97  (cytoplasm)
   Genes: Uros

215. usage_prot_A0A1B0GRE4
   prot_pool -> prot_A0A1B0GRE4  (cytoplasm)
   Genes: Aga

216. usage_prot_A0A1B0GRJ9
   prot_pool -> prot_A0A1B0GRJ9  (cytoplasm)
   Genes: Pde2a

217. usage_prot_A0A1B0GRN3
   prot_pool -> prot_A0A1B0GRN3  (cytoplasm)
   Genes: Ptdss2

218. usage_prot_A0A1B0GRS8
   prot_pool -> prot_A0A1B0GRS8  (cytoplasm)
   Genes: Acsl1

219. usage_prot_A0A1B0GRV0
   prot_pool -> prot_A0A1B0GRV0  (cytoplasm)
   Genes: Bpnt1

220. usage_prot_A0A1B0GRZ6
   prot_pool -> prot_A0A1B0GRZ6  (cytoplasm)
   Genes: Tpp1

221. usage_prot_A0A1B0GS38
   prot_pool -> prot_A0A1B0GS38  (cytoplasm)
   Genes: Tpte

222. usage_prot_A0A1B0GS43
   prot_pool -> prot_A0A1B0GS43  (cytoplasm)
   Genes: Sphk2

223. usage_prot_A0A1B0GS50
   prot_pool -> prot_A0A1B0GS50  (cytoplasm)
   Genes: Oat

224. usage_prot_A0A1B0GSL6
   prot_pool -> prot_A0A1B0GSL6  (cytoplasm)
   Genes: Mmaa

225. usage_prot_A0A1B0GSV7
   prot_pool -> prot_A0A1B0GSV7  (cytoplasm)
   Genes: Cyp2e1

226. usage_prot_A0A1B0GX15
   prot_pool -> prot_A0A1B0GX15  (cytoplasm)
   Genes: Apoe

227. usage_prot_A0A1B0GX27
   prot_pool -> prot_A0A1B0GX27  (cytoplasm)
   Genes: Bcat2

228. usage_prot_A0A1C7CYV4
   prot_pool -> prot_A0A1C7CYV4  (cytoplasm)
   Genes: Kcnj11

229. usage_prot_A0A1C7ZMZ5
   prot_pool -> prot_A0A1C7ZMZ5  (cytoplasm)
   Genes: Gpx3

230. usage_prot_A0A1D5RLH1
   prot_pool -> prot_A0A1D5RLH1  (cytoplasm)
   Genes: Cpt1c

231. usage_prot_A0A1D5RLH9
   prot_pool -> prot_A0A1D5RLH9  (cytoplasm)
   Genes: Tk2

232. usage_prot_A0A1D5RLP7
   prot_pool -> prot_A0A1D5RLP7  (cytoplasm)
   Genes: Slc12a3

233. usage_prot_A0A1D5RM31
   prot_pool -> prot_A0A1D5RM31  (cytoplasm)
   Genes: Aprt

234. usage_prot_A0A1D5RM32
   prot_pool -> prot_A0A1D5RM32  (cytoplasm)
   Genes: Dpep1

235. usage_prot_A0A1D5RMA4
   prot_pool -> prot_A0A1D5RMA4  (cytoplasm)
   Genes: Slc7a6

236. usage_prot_A0A1D5RMB0
   prot_pool -> prot_A0A1D5RMB0  (cytoplasm)
   Genes: Adh6b

237. usage_prot_A0A1D5RMF5
   prot_pool -> prot_A0A1D5RMF5  (cytoplasm)
   Genes: Chst4

238. usage_prot_A0A1D5RMF7
   prot_pool -> prot_A0A1D5RMF7  (cytoplasm)
   Genes: B4galnt3

239. usage_prot_A0A1D5RMI1
   prot_pool -> prot_A0A1D5RMI1  (cytoplasm)
   Genes: Fcsk

240. usage_prot_A0A1L1SQ26
   prot_pool -> prot_A0A1L1SQ26  (cytoplasm)
   Genes: Ppcdc

241. usage_prot_A0A1L1SQ76
   prot_pool -> prot_A0A1L1SQ76  (cytoplasm)
   Genes: Pafah1b2

242. usage_prot_A0A1L1SQF9
   prot_pool -> prot_A0A1L1SQF9  (cytoplasm)
   Genes: Idh3a

243. usage_prot_A0A1L1SRN0
   prot_pool -> prot_A0A1L1SRN0  (cytoplasm)
   Genes: Pts

244. usage_prot_A0A1L1SRX2
   prot_pool -> prot_A0A1L1SRX2  (cytoplasm)
   Genes: Ampd3

245. usage_prot_A0A1L1SS55
   prot_pool -> prot_A0A1L1SS55  (cytoplasm)
   Genes: Ddo

246. usage_prot_A0A1L1SU93
   prot_pool -> prot_A0A1L1SU93  (cytoplasm)
   Genes: Hmbs

247. usage_prot_A0A1L1SUG2
   prot_pool -> prot_A0A1L1SUG2  (cytoplasm)
   Genes: Acad8

248. usage_prot_A0A1L1SV28
   prot_pool -> prot_A0A1L1SV28  (cytoplasm)
   Genes: Amd1

249. usage_prot_A0A1S6GWI0
   prot_pool -> prot_A0A1S6GWI0  (cytoplasm)
   Genes: Ndufa8

250. usage_prot_A0A1S6GWI4
   prot_pool -> prot_A0A1S6GWI4  (cytoplasm)
   Genes: Ndufs5

251. usage_prot_A0A1S6GWJ3
   prot_pool -> prot_A0A1S6GWJ3  (cytoplasm)
   Genes: Tk1

252. usage_prot_A0A1S6GWK0
   prot_pool -> prot_A0A1S6GWK0  (cytoplasm)
   Genes: Stt3a

253. usage_prot_A0A1W2P6J4
   prot_pool -> prot_A0A1W2P6J4  (cytoplasm)
   Genes: Nt5c1b

254. usage_prot_A0A1W2P6R0
   prot_pool -> prot_A0A1W2P6R0  (cytoplasm)
   Genes: Enpp3

255. usage_prot_A0A1W2P6U1
   prot_pool -> prot_A0A1W2P6U1  (cytoplasm)
   Genes: Txnrd1

256. usage_prot_A0A1W2P6W9
   prot_pool -> prot_A0A1W2P6W9  (cytoplasm)
   Genes: Gns

257. usage_prot_A0A1W2P6X7
   prot_pool -> prot_A0A1W2P6X7  (cytoplasm)
   Genes: Atp2b1

258. usage_prot_A0A1W2P733
   prot_pool -> prot_A0A1W2P733  (cytoplasm)
   Genes: Mthfd1

259. usage_prot_A0A1W2P762
   prot_pool -> prot_A0A1W2P762  (cytoplasm)
   Genes: Slc1a6

260. usage_prot_A0A1W2P781
   prot_pool -> prot_A0A1W2P781  (cytoplasm)
   Genes: Pah

261. usage_prot_A0A1W2P7A4
   prot_pool -> prot_A0A1W2P7A4  (cytoplasm)
   Genes: Pcbd1

262. usage_prot_A0A1W2P7I9
   prot_pool -> prot_A0A1W2P7I9  (cytoplasm)
   Genes: Plpp2

263. usage_prot_A0A1W2P8A9
   prot_pool -> prot_A0A1W2P8A9  (cytoplasm)
   Genes: Nampt

264. usage_prot_A0A1Y7VIS8
   prot_pool -> prot_A0A1Y7VIS8  (cytoplasm)
   Genes: Degs2

265. usage_prot_A0A1Y7VJ01
   prot_pool -> prot_A0A1Y7VJ01  (cytoplasm)
   Genes: Lpin1

266. usage_prot_A0A1Y7VJ32
   prot_pool -> prot_A0A1Y7VJ32  (cytoplasm)
   Genes: Aldh6a1

267. usage_prot_A0A1Y7VJ55
   prot_pool -> prot_A0A1Y7VJ55  (cytoplasm)
   Genes: Sdha

268. usage_prot_A0A1Y7VJC5
   prot_pool -> prot_A0A1Y7VJC5  (cytoplasm)
   Genes: Odc1

269. usage_prot_A0A1Y7VJZ1
   prot_pool -> prot_A0A1Y7VJZ1  (cytoplasm)
   Genes: Ggps1

270. usage_prot_A0A1Y7VK56
   prot_pool -> prot_A0A1Y7VK56  (cytoplasm)
   Genes: B3galnt2

271. usage_prot_A0A1Y7VK62
   prot_pool -> prot_A0A1Y7VK62  (cytoplasm)
   Genes: Acot4

272. usage_prot_A0A1Y7VKU2
   prot_pool -> prot_A0A1Y7VKU2  (cytoplasm)
   Genes: Mboat2

273. usage_prot_A0A1Y7VLG0
   prot_pool -> prot_A0A1Y7VLG0  (cytoplasm)
   Genes: Atp6v1c2

274. usage_prot_A0A1Y7VLL2
   prot_pool -> prot_A0A1Y7VLL2  (cytoplasm)
   Genes: Ltc4s

275. usage_prot_A0A1Y7VM38
   prot_pool -> prot_A0A1Y7VM38  (cytoplasm)
   Genes: Ndufs6

276. usage_prot_A0A1Y7VM65
   prot_pool -> prot_A0A1Y7VM65  (cytoplasm)
   Genes: Glrx

277. usage_prot_A0A1Y7VM88
   prot_pool -> prot_A0A1Y7VM88  (cytoplasm)
   Genes: Mtr

278. usage_prot_A0A1Y7VMZ4
   prot_pool -> prot_A0A1Y7VMZ4  (cytoplasm)
   Genes: Acot3

279. usage_prot_A0A1Y7VN44
   prot_pool -> prot_A0A1Y7VN44  (cytoplasm)
   Genes: Dlst

280. usage_prot_A0A1Y7VNR7
   prot_pool -> prot_A0A1Y7VNR7  (cytoplasm)
   Genes: Akr1c6

281. usage_prot_A0A217FL58
   prot_pool -> prot_A0A217FL58  (cytoplasm)
   Genes: Slc35d1

282. usage_prot_A0A286YCC5
   prot_pool -> prot_A0A286YCC5  (cytoplasm)
   Genes: Pcx

283. usage_prot_A0A286YCF3
   prot_pool -> prot_A0A286YCF3  (cytoplasm)
   Genes: Acsl5

284. usage_prot_A0A286YCG7
   prot_pool -> prot_A0A286YCG7  (cytoplasm)
   Genes: Slc34a1

285. usage_prot_A0A286YCQ9
   prot_pool -> prot_A0A286YCQ9  (cytoplasm)
   Genes: Mat1a

286. usage_prot_A0A286YCS4
   prot_pool -> prot_A0A286YCS4  (cytoplasm)
   Genes: Slc4a7

287. usage_prot_A0A286YD20
   prot_pool -> prot_A0A286YD20  (cytoplasm)
   Genes: Fdft1

288. usage_prot_A0A286YD38
   prot_pool -> prot_A0A286YD38  (cytoplasm)
   Genes: Adk

289. usage_prot_A0A286YD63
   prot_pool -> prot_A0A286YD63  (cytoplasm)
   Genes: Ptdss1

290. usage_prot_A0A286YDE3
   prot_pool -> prot_A0A286YDE3  (cytoplasm)
   Genes: Hmgcs1

291. usage_prot_A0A286YE36
   prot_pool -> prot_A0A286YE36  (cytoplasm)
   Genes: Nsd1

292. usage_prot_A0A2I3BPD4
   prot_pool -> prot_A0A2I3BPD4  (cytoplasm)
   Genes: Chat

293. usage_prot_A0A2I3BPD6
   prot_pool -> prot_A0A2I3BPD6  (cytoplasm)
   Genes: Adcy4

294. usage_prot_A0A2I3BPG4
   prot_pool -> prot_A0A2I3BPG4  (cytoplasm)
   Genes: Hlcs

295. usage_prot_A0A2I3BPY3
   prot_pool -> prot_A0A2I3BPY3  (cytoplasm)
   Genes: Dhrs4

296. usage_prot_A0A2I3BQ20
   prot_pool -> prot_A0A2I3BQ20  (cytoplasm)
   Genes: Adcy6

297. usage_prot_A0A2I3BQ43
   prot_pool -> prot_A0A2I3BQ43  (cytoplasm)
   Genes: Dgkh

298. usage_prot_A0A2I3BQ46
   prot_pool -> prot_A0A2I3BQ46  (cytoplasm)
   Genes: Adcy8

299. usage_prot_A0A2I3BQD9
   prot_pool -> prot_A0A2I3BQD9  (cytoplasm)
   Genes: Atp6v1c1

300. usage_prot_A0A2I3BQE3
   prot_pool -> prot_A0A2I3BQE3  (cytoplasm)
   Genes: Gnpnat1

301. usage_prot_A0A2I3BQF0
   prot_pool -> prot_A0A2I3BQF0  (cytoplasm)
   Genes: Spcs1

302. usage_prot_A0A2I3BQX8
   prot_pool -> prot_A0A2I3BQX8  (cytoplasm)
   Genes: Gmpr2

303. usage_prot_A0A2I3BRI4
   prot_pool -> prot_A0A2I3BRI4  (cytoplasm)
   Genes: Glt8d1

304. usage_prot_A0A2I3BRS0
   prot_pool -> prot_A0A2I3BRS0  (cytoplasm)
   Genes: Hacl1

305. usage_prot_A0A2K6EDK8
   prot_pool -> prot_A0A2K6EDK8  (cytoplasm)
   Genes: Dpep2

306. usage_prot_A0A2R8VHC9
   prot_pool -> prot_A0A2R8VHC9  (cytoplasm)
   Genes: Upp2

307. usage_prot_A0A2R8VHD3
   prot_pool -> prot_A0A2R8VHD3  (cytoplasm)
   Genes: Csad

308. usage_prot_A0A2R8VHK1
   prot_pool -> prot_A0A2R8VHK1  (cytoplasm)
   Genes: Cyc1

309. usage_prot_A0A2R8VHL2
   prot_pool -> prot_A0A2R8VHL2  (cytoplasm)
   Genes: Aqp5

310. usage_prot_A0A2R8VHM8
   prot_pool -> prot_A0A2R8VHM8  (cytoplasm)
   Genes: Aco2

311. usage_prot_A0A2R8VHP2
   prot_pool -> prot_A0A2R8VHP2  (cytoplasm)
   Genes: Naprt

312. usage_prot_A0A2R8VHQ0
   prot_pool -> prot_A0A2R8VHQ0  (cytoplasm)
   Genes: Tns2

313. usage_prot_A0A2R8VI36
   prot_pool -> prot_A0A2R8VI36  (cytoplasm)
   Genes: A4galt

314. usage_prot_A0A2R8VJX4
   prot_pool -> prot_A0A2R8VJX4  (cytoplasm)
   Genes: Alg10

315. usage_prot_A0A2R8W6J8
   prot_pool -> prot_A0A2R8W6J8  (cytoplasm)
   Genes: Pmm1

316. usage_prot_A0A338P676
   prot_pool -> prot_A0A338P676  (cytoplasm)
   Genes: Gart

317. usage_prot_A0A338P695
   prot_pool -> prot_A0A338P695  (cytoplasm)
   Genes: Smpd4

318. usage_prot_A0A338P6C7
   prot_pool -> prot_A0A338P6C7  (cytoplasm)
   Genes: Synj1

319. usage_prot_A0A338P6H0
   prot_pool -> prot_A0A338P6H0  (cytoplasm)
   Genes: St3gal6

320. usage_prot_A0A338P6R2
   prot_pool -> prot_A0A338P6R2  (cytoplasm)
   Genes: Bdh1

321. usage_prot_A0A338P6Z4
   prot_pool -> prot_A0A338P6Z4  (cytoplasm)
   Genes: Nit2

322. usage_prot_A0A338P797
   prot_pool -> prot_A0A338P797  (cytoplasm)
   Genes: Cbr3

323. usage_prot_A0A338P7A0
   prot_pool -> prot_A0A338P7A0  (cytoplasm)
   Genes: Ndufs4

324. usage_prot_A0A338P7G6
   prot_pool -> prot_A0A338P7G6  (cytoplasm)
   Genes: Gpx8

325. usage_prot_A0A3B2W441
   prot_pool -> prot_A0A3B2W441  (cytoplasm)
   Genes: Ndufa11

326. usage_prot_A0A3B2W7A8
   prot_pool -> prot_A0A3B2W7A8  (cytoplasm)
   Genes: Ralbp1

327. usage_prot_A0A3B2W7B3
   prot_pool -> prot_A0A3B2W7B3  (cytoplasm)
   Genes: Slc22a3

328. usage_prot_A0A3B2W7P2
   prot_pool -> prot_A0A3B2W7P2  (cytoplasm)
   Genes: Slc26a8

329. usage_prot_A0A3B2WB35
   prot_pool -> prot_A0A3B2WB35  (cytoplasm)
   Genes: Slc22a1

330. usage_prot_A0A3B2WBF0
   prot_pool -> prot_A0A3B2WBF0  (cytoplasm)
   Genes: Sod2

331. usage_prot_A0A3B2WBH6
   prot_pool -> prot_A0A3B2WBH6  (cytoplasm)
   Genes: Rhag

332. usage_prot_A0A3B2WD85
   prot_pool -> prot_A0A3B2WD85  (cytoplasm)
   Genes: Slc22a7

333. usage_prot_A0A3Q4EBW1
   prot_pool -> prot_A0A3Q4EBW1  (cytoplasm)
   Genes: Haao

334. usage_prot_A0A3Q4EC00
   prot_pool -> prot_A0A3Q4EC00  (cytoplasm)
   Genes: Eci1

335. usage_prot_A0A3Q4EC89
   prot_pool -> prot_A0A3Q4EC89  (cytoplasm)
   Genes: Cyp4f14

336. usage_prot_A0A3Q4EGC3
   prot_pool -> prot_A0A3Q4EGC3  (cytoplasm)
   Genes: Cdo1

337. usage_prot_A0A3Q4EI78
   prot_pool -> prot_A0A3Q4EI78  (cytoplasm)
   Genes: Aqp4